Virulence (virB operon activation) (SMP0646825)

Organism: Bacteroides oleiciplenus YIT 12058
Category: Metabolite Pathway / Disease
Propagated by homology from SMP0290505

Description:
The virB operon is the largest operon within the virulence regulon, consisting of 11 genes, virB1 to virB11, and is responsible for transferring T-DNA and effector proteins from the bacterium into the plant cell during infection. VirB1 encodes a lytic transglycosylase that degrades the bacterial peptidoglycan cell wall, facilitating insertion and assembly of T4SS. virB2 encodes the major pilin subunit, which is processed and polymerized to form the T-pilus, which is essential for DNA transfer to the plant cell. VirB3 encodes an inner membrane protein necessary for T-DNA secretion and it interacts with virb4 to facilitate formation of the T-pilus. virB4 and VirB11 encode ATPases that generates energy necessary for T-DNA transport across the membrane. VirB5 forms the minor pilin subunit of the T-pilus. virB6 encodes an inner mermbrane protein involved in the transport of virulence factors through the T4SS and also stabilizes virB5 and virB3 and virB7 formation. virB7 encodes an outer membrane lipoprotein, which together with virB9 anchor the T4SS to the bacterial outer membrane. VirB8 encodes a membrane protein that serves as a scaffold for T4SS assembly. virB9 encodes an outer membrane-associated protein that is part of the T4SS channel and lastly, virB10 encodes a transmembrane protein that forms part of the channel through which T-DNA as well as virB2 and virB5 factors are translocated.